Pathway: Selenocompound metabolism - Marinobacter nauticus VT8
KEGG pathway maq00450
Organism: Marinobacter nauticus VT8 (Prokaryotes > Bacteria > other Gammaproteobacteria > Marinobacter)
Projected from a reference pathway through KEGG orthologs, so not all of it need apply to this organism.
Class: Metabolism > Metabolism of other amino acids

Reactions:
  L-Selenocysteine => L-Alanine + Hydrogen selenide. L-Selenocysteine + Reduced acceptor <=> Hydrogen selenide + L-Alanine + Acceptor (R03599, EC 4.4.1.16). Catalysed by cysteine desulfurase / selenocysteine lyase: Maqu_3154.
  Hydrogen selenide => Selenophosphoric acid. ATP + Hydrogen selenide + H2O <=> AMP + Selenophosphoric acid + Orthophosphate (R03595, EC 2.7.9.3). Catalysed by selenide, water dikinase: Maqu_1896.
  Selenate => Adenylyl selenate. ATP + Selenate <=> Diphosphate + Adenylyl selenate (R04929, EC 2.7.7.4). Catalysed by sulfate adenylyltransferase subunit 1: Maqu_2623, Maqu_2735; sulfate adenylyltransferase subunit 2: Maqu_2624, Maqu_2734.
  L-Selenocystathionine => Selenohomocysteine. L-Selenocystathionine + H2O <=> Selenohomocysteine + Ammonia + Pyruvate (R04941, EC 4.4.1.13). Catalysed by cysteine-S-conjugate beta-lyase: Maqu_3806.
  Selenohomocysteine => L-Selenomethionine. Selenohomocysteine + 5-Methyltetrahydropteroyltri-L-glutamate <=> L-Selenomethionine + Tetrahydropteroyltri-L-glutamate (R09365, EC 2.1.1.13, 2.1.1.14). Catalysed by 5-methyltetrahydrofolate--homocysteine methyltransferase: Maqu_1526; 5-methyltetrahydropteroyltriglutamate--homocysteine methyltransferase: Maqu_0809.
  L-Selenomethionine => Selenomethionyl-tRNA(Met). ATP + L-Selenomethionine + tRNA(Met) <=> AMP + Diphosphate + Selenomethionyl-tRNA(Met) (R04773, EC 6.1.1.10). Catalysed by methionyl-tRNA synthetase: Maqu_0939.
  Selenite => Hydrogen selenide. Hydrogen selenide + 3 NADP+ + 3 H2O <=> Selenite + 3 NADPH + 5 H+ (R03596, EC 1.8.1.9). Catalysed by thioredoxin reductase (NADPH): Maqu_1753.
  Methylselenic acid => Methaneselenol. 2 NADPH + 2 H+ + Methylselenic acid <=> 2 NADP+ + 2 H2O + Methaneselenol (R09372, EC 1.8.1.9). Catalysed by thioredoxin reductase (NADPH): Maqu_1753.
